One subsystem of Path2Models BMID000000142038, a genome-scale metabolic model of Blochmannia vafer (strain BVAF): 3 reactions and 6 genes.
The model assigns no subsystems; reactions are grouped by the KEGG pathway of their KEGG reaction, so a group may be only a fragment of its pathway. Arrows are two-way because the pipeline did not curate directions.

reaction | equation | compartment | EC | gene rule | PMID
Acetyl-CoA:carbon-dioxide ligase (ADP-forming) | H(+) + malonyl-CoA(5-) + ADP + phosphate <=> acetyl-CoA(4-) + ATP + bicarbonate | intracellular | 6.4.1.2 | BVAF_290 or BVAF_294 or BVAF_295 or BVAF_496 | -
Succinate:CoA ligase (ADP-forming) | ADP + phosphate + succinyl-CoA(5-) <=> CoA + succinate(2-) + ATP | intracellular | 6.2.1.4, 6.2.1.5 | BVAF_335 or BVAF_336 | -
Succinate:CoA ligase (GDP-forming) | H(+) + CoA + succinate(2-) + GTP <=> GDP(2-) + phosphate + succinyl-CoA(5-) | intracellular | 6.2.1.4 | BVAF_335 or BVAF_336 | -

Genes: BVAF_335, BVAF_336, BVAF_290, BVAF_294, BVAF_295, BVAF_496

Subsystem: Propanoate metabolism